One subsystem of StreptococcusEquinus.mdl (vicru93/Community-scale-metabolic-modelling-in-AD), a genome-scale metabolic model of an organism or community that the file does not name: 38 reactions and 29 genes.
The model file names no subsystems; reactions are grouped by the subsystem or pathway that their identifiers have in BiGG, VMH, KEGG or MetaCyc, so a group may be only a fragment of its pathway.

1. (3R)-3-Hydroxybutanoyl-[acyl-carrier-protein] hydro-lyase, EC 2.3.1.86, 4.2.1.58, 4.2.1.61, 4.2.1.59, 2.3.1.85
   (R)-3-Hydroxyoctanoyl-[acyl-carrier protein] <=> H2O + (2E)-Octenoyl-[acp]  (cytosol)
   Genes: REF_streptococcus_equinus_RAST.CDS.256 and REF_streptococcus_equinus_RAST.CDS.145 and REF_streptococcus_equinus_RAST.CDS.256_mRNA and REF_streptococcus_equinus_RAST.CDS.145_mRNA

2. Octanoyl-[acyl-carrier protein]:malonyl-CoA C-acyltransferase(decarboxylating, oxoacyl- and enoyl-reducing), EC 2.3.1.86, 1.3.1.9
   NADH + H+ + (2E)-Octenoyl-[acp] => NAD + Octanoyl-ACP  (cytosol)
   Genes: REF_streptococcus_equinus_RAST.CDS.150

3. fatty-acyl-ACP hydrolase, EC 3.1.2.-, 3.1.2.14
   H2O + Octanoyl-ACP => H+ + octanoate + ACP  (cytosol)
   Genes: REF_streptococcus_equinus_RAST.CDS.1408 and REF_streptococcus_equinus_RAST.CDS.1408_mRNA

4. [Acyl-carrier-protein] acetyltransferase
   CoA + H+ + hexadecanoyl-acp <=> Palmitoyl-CoA + ACP  (cytosol)
   Genes: REF_streptococcus_equinus_RAST.CDS.149 and REF_streptococcus_equinus_RAST.CDS.149_mRNA

5. Malonyl-CoA:[acyl-carrier-protein] S-malonyltransferase, EC 2.3.1.39, 2.3.1.86, 2.3.1.85
   H+ + Malonyl-CoA + ACP <=> CoA + Malonyl-acyl-carrierprotein-  (cytosol)
   Genes: REF_streptococcus_equinus_RAST.CDS.151_mRNA and REF_streptococcus_equinus_RAST.CDS.744_mRNA and REF_streptococcus_equinus_RAST.CDS.257_mRNA and REF_streptococcus_equinus_RAST.CDS.744 and REF_streptococcus_equinus_RAST.CDS.257 and REF_streptococcus_equinus_RAST.CDS.149 and REF_streptococcus_equinus_RAST.CDS.149_mRNA and REF_streptococcus_equinus_RAST.CDS.151

6. butyryl-[acyl-carrier protein]:malonyl-[acyl-carrier-protein] C-acyltransferase (decarboxylating), EC 2.3.1.86, 2.3.1.179, 2.3.1.180, 2.3.1.41, 2.3.1.85
   Butyryl-ACP + Malonyl-acyl-carrierprotein- => CO2 + 3-Oxohexanoyl-[acp] + ACP  (cytosol)
   Genes: (REF_streptococcus_equinus_RAST.CDS.152 and REF_streptococcus_equinus_RAST.CDS.152_mRNA) or (REF_streptococcus_equinus_RAST.CDS.147_mRNA and REF_streptococcus_equinus_RAST.CDS.147)

7. (3R)-3-Hydroxyhexanoyl-[acyl-carrier-protein]:NADP+ oxidoreductase, EC 2.3.1.86, 1.1.1.100, 2.3.1.85
   NADP + D-3-Hydroxyhexanoyl-[acp] <=> NADPH + 3-Oxohexanoyl-[acp]  (cytosol)
   Genes: REF_streptococcus_equinus_RAST.CDS.148

8. acetyl-CoA:[acyl-carrier-protein] S-acetyltransferase, EC 2.3.1.86, 2.3.1.179, 2.3.1.38, 2.3.1.180, 2.3.1.85
   Acetyl-CoA + ACP <=> CoA + Acetyl-ACP  (cytosol)
   Genes: REF_streptococcus_equinus_RAST.CDS.151_mRNA and REF_streptococcus_equinus_RAST.CDS.744_mRNA and REF_streptococcus_equinus_RAST.CDS.257_mRNA and REF_streptococcus_equinus_RAST.CDS.744 and REF_streptococcus_equinus_RAST.CDS.257 and REF_streptococcus_equinus_RAST.CDS.151

9. Acyl-[acyl-carrier-protein]:malonyl-[acyl-carrier-protein] C-acyltransferase (decarboxylating), EC 2.3.1.86, 2.3.1.179, 2.3.1.180, 2.3.1.41, 2.3.1.85
   Malonyl-acyl-carrierprotein- + Acetyl-ACP => CO2 + Acetoacetyl-ACP + ACP  (cytosol)
   Genes: (REF_streptococcus_equinus_RAST.CDS.152 and REF_streptococcus_equinus_RAST.CDS.152_mRNA) or (REF_streptococcus_equinus_RAST.CDS.147_mRNA and REF_streptococcus_equinus_RAST.CDS.147)

10. (3R)-3-Hydroxybutanoyl-[acyl-carrier protein]:NADP+ oxidoreductase, EC 2.3.1.86, 1.1.1.100, 2.3.1.85
   NADP + (R)-3-Hydroxybutanoyl-[acyl-carrier protein] <=> NADPH + Acetoacetyl-ACP  (cytosol)
   Genes: REF_streptococcus_equinus_RAST.CDS.148

11. hexanoyl-[acyl-carrier protein]:malonyl-[acyl-carrier-protein] C-acyltransferase (decarboxylating), EC 2.3.1.86, 2.3.1.179, 2.3.1.180, 2.3.1.41, 2.3.1.85
   H+ + Hexanoyl-ACP + Malonyl-acyl-carrierprotein- => CO2 + 3-oxooctanoyl-acp + ACP  (cytosol)
   Genes: (REF_streptococcus_equinus_RAST.CDS.152 and REF_streptococcus_equinus_RAST.CDS.152_mRNA) or (REF_streptococcus_equinus_RAST.CDS.147_mRNA and REF_streptococcus_equinus_RAST.CDS.147)

12. (3R)-3-Hydroxyoctanoyl-[acyl-carrier-protein]:NADP+ oxidoreductase, EC 2.3.1.86, 1.1.1.100, 2.3.1.85
   NADP + (R)-3-Hydroxyoctanoyl-[acyl-carrier protein] <=> NADPH + H+ + 3-oxooctanoyl-acp  (cytosol)
   Genes: REF_streptococcus_equinus_RAST.CDS.148

13. FabH, EC 2.3.1.180
   Acetyl-CoA + Malonyl-acyl-carrierprotein- => CoA + CO2 + Acetoacetyl-ACP  (cytosol)
   Genes: REF_streptococcus_equinus_RAST.CDS.152

14. Decanoyl-[acyl-carrier protein]:malonyl-[acyl-carrier-protein] C-acyltransferase (decarboxylating), EC 2.3.1.86, 2.3.1.179, 2.3.1.180, 2.3.1.41, 2.3.1.85
   Decanoyl-ACP + Malonyl-acyl-carrierprotein- => CO2 + 3-oxododecanoyl-acp + ACP  (cytosol)
   Genes: (REF_streptococcus_equinus_RAST.CDS.152 and REF_streptococcus_equinus_RAST.CDS.152_mRNA) or (REF_streptococcus_equinus_RAST.CDS.147_mRNA and REF_streptococcus_equinus_RAST.CDS.147)

15. (3R)-3-Hydroxydodecanoyl-[acyl-carrier-protein]:NADP+ oxidoreductase, EC 2.3.1.86, 1.1.1.100, 2.3.1.85
   NADP + D-3-Hydroxydodecanoyl-[acp] <=> NADPH + 3-oxododecanoyl-acp  (cytosol)
   Genes: REF_streptococcus_equinus_RAST.CDS.148

16. dodecanoyl-[acyl-carrier-protein]:malonyl-[acyl-carrier-protein] C-acyltransferase (decarboxylating), EC 2.3.1.86, 2.3.1.179, 2.3.1.180, 2.3.1.41, 2.3.1.85
   Dodecanoyl-ACP + Malonyl-acyl-carrierprotein- => CO2 + 3-oxotetradecanoyl-acp + ACP  (cytosol)
   Genes: (REF_streptococcus_equinus_RAST.CDS.152 and REF_streptococcus_equinus_RAST.CDS.152_mRNA) or (REF_streptococcus_equinus_RAST.CDS.147_mRNA and REF_streptococcus_equinus_RAST.CDS.147)

17. (3R)-3-Hydroxytetradecanoyl-[acyl-carrier-protein]:NADP+ oxidoreductase, EC 2.3.1.86, 1.1.1.100, 2.3.1.85
   NADP + HMA <=> NADPH + 3-oxotetradecanoyl-acp  (cytosol)
   Genes: REF_streptococcus_equinus_RAST.CDS.148

18. Tetradecanoyl-[acyl-carrier protein]:malonyl-[acyl-carrier-protein] C-acyltransferase (decarboxylating), EC 2.3.1.86, 2.3.1.179, 2.3.1.180, 2.3.1.41, 2.3.1.85
   Myristoyl-ACP + Malonyl-acyl-carrierprotein- => CO2 + 3-oxohexadecanoyl-acp + ACP  (cytosol)
   Genes: (REF_streptococcus_equinus_RAST.CDS.152 and REF_streptococcus_equinus_RAST.CDS.152_mRNA) or (REF_streptococcus_equinus_RAST.CDS.147_mRNA and REF_streptococcus_equinus_RAST.CDS.147)

19. (3R)-3-Hydroxypalmitoyl-[acyl-carrier-protein]:NADP+ oxidoreductase, EC 2.3.1.86, 1.1.1.100, 2.3.1.85
   NADP + R-3-hydroxypalmitoyl-acyl-carrierprotein- <=> NADPH + 3-oxohexadecanoyl-acp  (cytosol)
   Genes: REF_streptococcus_equinus_RAST.CDS.148

20. Octanoyl-[acyl-carrier protein]:malonyl-[acyl-carrier-protein] C-acyltransferase (decarboxylating), EC 2.3.1.86, 2.3.1.179, 2.3.1.180, 2.3.1.41, 2.3.1.85
   Octanoyl-ACP + Malonyl-acyl-carrierprotein- => CO2 + 3-oxodecanoyl-acp + ACP  (cytosol)
   Genes: (REF_streptococcus_equinus_RAST.CDS.152 and REF_streptococcus_equinus_RAST.CDS.152_mRNA) or (REF_streptococcus_equinus_RAST.CDS.147_mRNA and REF_streptococcus_equinus_RAST.CDS.147)

21. (3R)-3-Hydroxydecanoyl-[acyl-carrier-protein]:NADP+ oxidoreductase, EC 2.3.1.86, 1.1.1.100, 2.3.1.85
   NADP + (R)-3-Hydroxydecanoyl-[acyl-carrier protein] <=> NADPH + H+ + 3-oxodecanoyl-acp  (cytosol)
   Genes: REF_streptococcus_equinus_RAST.CDS.148

22. biotin-carboxyl-carrier-protein:carbon-dioxide ligase (ADP-forming), EC 6.3.4.14
   ATP + H2CO3 + Holo-[carboxylase] => ADP + Phosphate + H+ + Carboxybiotin-carboxyl-carrier protein  (cytosol)
   Genes: REF_streptococcus_equinus_RAST.CDS.146 and REF_streptococcus_equinus_RAST.CDS.146_mRNA and REF_streptococcus_equinus_RAST.CDS.144 and REF_streptococcus_equinus_RAST.CDS.481 and REF_streptococcus_equinus_RAST.CDS.144_mRNA

23. (3R)-3-Hydroxybutanoyl-[acyl-carrier-protein] hydro-lyase, EC 4.2.1.58
   (R)-3-Hydroxybutanoyl-[acyl-carrier protein] <=> H2O + But-2-enoyl-[acyl-carrier protein]  (cytosol)
   Genes: REF_streptococcus_equinus_RAST.CDS.256 and REF_streptococcus_equinus_RAST.CDS.145 and REF_streptococcus_equinus_RAST.CDS.256_mRNA and REF_streptococcus_equinus_RAST.CDS.145_mRNA

24. Butyryl-[acyl-carrier protein]:malonyl-CoA C-acyltransferase(decarboxylating, oxoacyl- and enoyl-reducing), EC 2.3.1.86, 1.3.1.9
   NADH + 2 H+ + But-2-enoyl-[acyl-carrier protein] => NAD + Butyryl-ACP  (cytosol)
   Genes: REF_streptococcus_equinus_RAST.CDS.150

25. (3R)-3-Hydroxypalmitoyl-[acyl-carrier-protein] hydro-lyase, EC 2.3.1.86, 2.3.1.85, 4.2.1.59, 4.2.1.61
   HMA <=> H2O + (2E)-Tetradecenoyl-[acp]  (cytosol)
   Genes: REF_streptococcus_equinus_RAST.CDS.256 and REF_streptococcus_equinus_RAST.CDS.145 and REF_streptococcus_equinus_RAST.CDS.256_mRNA and REF_streptococcus_equinus_RAST.CDS.145_mRNA

26. Tetradecanoyl-[acyl-carrier protein]:malonyl-CoA C-acyltransferase(decarboxylating, oxoacyl- and enoyl-reducing), EC 2.3.1.86, 1.3.1.9
   NADH + 2 H+ + (2E)-Tetradecenoyl-[acp] => NAD + Myristoyl-ACP  (cytosol)
   Genes: REF_streptococcus_equinus_RAST.CDS.150

27. (3R)-3-Hydroxybutanoyl-[acyl-carrier-protein] hydro-lyase, EC 2.3.1.86, 4.2.1.58, 4.2.1.59, 2.3.1.85
   D-3-Hydroxyhexanoyl-[acp] <=> H2O + (2E)-Hexenoyl-[acp]  (cytosol)
   Genes: REF_streptococcus_equinus_RAST.CDS.256 and REF_streptococcus_equinus_RAST.CDS.145 and REF_streptococcus_equinus_RAST.CDS.256_mRNA and REF_streptococcus_equinus_RAST.CDS.145_mRNA

28. Hexanoyl-[acyl-carrier protein]:malonyl-CoA C-acyltransferase(decarboxylating, oxoacyl- and enoyl-reducing), EC 2.3.1.86, 1.3.1.9
   NADH + H+ + (2E)-Hexenoyl-[acp] => NAD + Hexanoyl-ACP  (cytosol)
   Genes: REF_streptococcus_equinus_RAST.CDS.150

29. (3R)-3-Hydroxybutanoyl-[acyl-carrier-protein] hydro-lyase, EC 2.3.1.86, 4.2.1.58, 4.2.1.61, 4.2.1.59, 2.3.1.85, 4.2.1.60
   D-3-Hydroxydodecanoyl-[acp] <=> H2O + (2E)-Dodecenoyl-[acp]  (cytosol)
   Genes: REF_streptococcus_equinus_RAST.CDS.256 and REF_streptococcus_equinus_RAST.CDS.145 and REF_streptococcus_equinus_RAST.CDS.256_mRNA and REF_streptococcus_equinus_RAST.CDS.145_mRNA

30. Dodecanoyl-[acyl-carrier protein]:malonyl-CoA C-acyltransferase(decarboxylating, oxoacyl- and enoyl-reducing), EC 2.3.1.86, 1.3.1.9
   NADH + 2 H+ + (2E)-Dodecenoyl-[acp] => NAD + Dodecanoyl-ACP  (cytosol)
   Genes: REF_streptococcus_equinus_RAST.CDS.150

31. Dodecanoyl-[acyl-carrier-protein] hydrolase, EC 3.1.2.14, 3.1.2.21
   H2O + Dodecanoyl-ACP => H+ + ddca + ACP  (cytosol)
   Genes: REF_streptococcus_equinus_RAST.CDS.1408 and REF_streptococcus_equinus_RAST.CDS.1408_mRNA

32. Acetyl-CoA:carbon-dioxide ligase (ADP-forming), EC 6.4.1.2
   ATP + Acetyl-CoA + H2CO3 => ADP + Phosphate + H+ + Malonyl-CoA  (cytosol)
   Genes: (REF_streptococcus_equinus_RAST.CDS.142 and REF_streptococcus_equinus_RAST.CDS.142_mRNA) or (REF_streptococcus_equinus_RAST.CDS.143_mRNA and REF_streptococcus_equinus_RAST.CDS.143)

33. (3R)-3-Hydroxypalmitoyl-[acyl-carrier-protein] hydro-lyase, EC 2.3.1.86, 2.3.1.85, 4.2.1.61
   R-3-hydroxypalmitoyl-acyl-carrierprotein- <=> H2O + (2E)-Hexadecenoyl-[acp]  (cytosol)
   Genes: REF_streptococcus_equinus_RAST.CDS.256 and REF_streptococcus_equinus_RAST.CDS.145 and REF_streptococcus_equinus_RAST.CDS.256_mRNA and REF_streptococcus_equinus_RAST.CDS.145_mRNA

34. Hexadecanoyl-[acyl-carrier protein]:malonyl-CoA C-acyltransferase(decarboxylating, oxoacyl- and enoyl-reducing), EC 2.3.1.86, 1.3.1.9
   NADH + H+ + (2E)-Hexadecenoyl-[acp] => NAD + hexadecanoyl-acp  (cytosol)
   Genes: REF_streptococcus_equinus_RAST.CDS.150

35. Oleoyl-[acyl-carrier-protein] hydrolase, EC 3.1.2.14, 2.3.1.85
   H2O + hexadecanoyl-acp => Palmitate + ACP  (cytosol)
   Genes: REF_streptococcus_equinus_RAST.CDS.1408 and REF_streptococcus_equinus_RAST.CDS.1408_mRNA

36. (3R)-3-Hydroxybutanoyl-[acyl-carrier-protein] hydro-lyase, EC 2.3.1.86, 4.2.1.58, 4.2.1.61, 2.3.1.85, 4.2.1.60
   (R)-3-Hydroxydecanoyl-[acyl-carrier protein] <=> H2O + H+ + (2E)-Decenoyl-[acp]  (cytosol)
   Genes: REF_streptococcus_equinus_RAST.CDS.256 and REF_streptococcus_equinus_RAST.CDS.145 and REF_streptococcus_equinus_RAST.CDS.256_mRNA and REF_streptococcus_equinus_RAST.CDS.145_mRNA

37. Decanoyl-[acyl-carrier protein]:malonyl-CoA C-acyltransferase(decarboxylating, oxoacyl- and enoyl-reducing), EC 2.3.1.86, 1.3.1.9
   NADH + 2 H+ + (2E)-Decenoyl-[acp] => NAD + Decanoyl-ACP  (cytosol)
   Genes: REF_streptococcus_equinus_RAST.CDS.150

38. fatty-acyl-ACP hydrolase, EC 3.1.2.-, 3.1.2.14
   H2O + Decanoyl-ACP => H+ + Decanoate + ACP  (cytosol)
   Genes: REF_streptococcus_equinus_RAST.CDS.1408 and REF_streptococcus_equinus_RAST.CDS.1408_mRNA

Genes: REF_streptococcus_equinus_RAST.CDS.256, REF_streptococcus_equinus_RAST.CDS.145, REF_streptococcus_equinus_RAST.CDS.256_mRNA, REF_streptococcus_equinus_RAST.CDS.145_mRNA, REF_streptococcus_equinus_RAST.CDS.152, REF_streptococcus_equinus_RAST.CDS.152_mRNA, REF_streptococcus_equinus_RAST.CDS.147_mRNA, REF_streptococcus_equinus_RAST.CDS.147, REF_streptococcus_equinus_RAST.CDS.146, REF_streptococcus_equinus_RAST.CDS.146_mRNA, REF_streptococcus_equinus_RAST.CDS.144, REF_streptococcus_equinus_RAST.CDS.481, REF_streptococcus_equinus_RAST.CDS.144_mRNA, REF_streptococcus_equinus_RAST.CDS.150, REF_streptococcus_equinus_RAST.CDS.149, REF_streptococcus_equinus_RAST.CDS.149_mRNA, REF_streptococcus_equinus_RAST.CDS.148, REF_streptococcus_equinus_RAST.CDS.1408, REF_streptococcus_equinus_RAST.CDS.1408_mRNA, REF_streptococcus_equinus_RAST.CDS.151_mRNA, REF_streptococcus_equinus_RAST.CDS.744_mRNA, REF_streptococcus_equinus_RAST.CDS.257_mRNA, REF_streptococcus_equinus_RAST.CDS.744, REF_streptococcus_equinus_RAST.CDS.257, REF_streptococcus_equinus_RAST.CDS.151, REF_streptococcus_equinus_RAST.CDS.142, REF_streptococcus_equinus_RAST.CDS.142_mRNA, REF_streptococcus_equinus_RAST.CDS.143_mRNA, REF_streptococcus_equinus_RAST.CDS.143

Subsystem: Fatty acid biosynthesis